Organism: Saccharomyces cerevisiae S288C
Source: YMDB

## Reactions of these enzymes among the pathway's metabolites
1. PA(14:1(9Z)/16:0) + Hydrogen Ion + Cytidine triphosphate => Pyrophosphate + CDP-DG(14:1(9Z)/16:0); enzyme: Phosphatidate cytidylyltransferase (CDS1), Phosphatidate cytidylyltransferase, mitochondrial (TAM41)
2. CDP-DG(14:1(9Z)/16:0) + Glycerol 3-phosphate => PGP(14:1(9Z)/16:0) + Hydrogen Ion + Cytidine monophosphate; enzyme: CDP-diacylglycerol--glycerol-3-phosphate 3-phosphatidyltransferase (PGS1)
3. PGP(14:1(9Z)/16:0) + Water => Phosphate + PG(14:1(9Z)/16:0); enzyme: Phosphatidylglycerophosphatase GEP4, mitochondrial (GEP4)
4. PG(14:1(9Z)/16:0) + CDP-DG(18:0/24:0) => Cytidine monophosphate + Hydrogen Ion + CL(14:1(9Z)/16:0/18:0/24:0); enzyme: Cardiolipin synthase (CRD1)
5. CL(14:1(9Z)/16:0/18:0/24:0) => 1-MLCL(0:0/16:0/16:0/16:0); enzyme: Cld1p (N1P9W4)
6. 2-MLCL(16:0/16:0/16:0/0:0) => CL(14:1(9Z)/16:0/18:0/24:0); enzyme: Taz1p (N1NWI7)

## Proteins
Probable 1-acyl-sn-glycerol-3-phosphate acyltransferase (SLC1, YDL052C, P33333); Glycerol-3-phosphate O-acyltransferase 1 (GPT1, YBL011W, P32784); Glycerol-3-phosphate O-acyltransferase 2 (GPT2, YKR067W, P36148); Lysophospholipid acyltransferase (ALE1, YOR175C, Q08548); CDP-diacylglycerol--glycerol-3-phosphate 3-phosphatidyltransferase (PGS1, YCL004W, P25578); Phosphatidate cytidylyltransferase (CDS1, YBR029C, P38221); Cardiolipin synthase (CRD1, YDL142C, Q07560); Lipase 5 (TGL5, YOR081C, Q12043); Lipase 4 (TGL4, YKR089C, P36165); Phosphatidylglycerophosphatase GEP4, mitochondrial (GEP4, YHR100C, P38812); Taz1p (N1NWI7); Cld1p (N1P9W4); Mitochondrial distribution and morphology protein 35 (MDM35, YKL053C-A, O60200); Mitochondrial distribution and morphology protein 10 (MDM10, YAL010C, P18409); Maintenance of mitochondrial morphology protein 1 (MMM1, YLL006W, P41800); Mitochondrial distribution and morphology protein 34 (MDM34, YGL219C, P53083); Phosphatidate cytidylyltransferase, mitochondrial (TAM41, YGR046W, P53230); Protein UPS1, mitochondrial (UPS1, YLR193C, Q05776); Lysophosphatidic acid:oleoyl-CoA acyltransferase 1 (LOA1, YPR139C, Q06508); Mitochondrial distribution and morphology protein 12 (MDM12, YOL009C, Q92328)

## Metabolites
Coenzyme A; Glycerol 3-phosphate; Pyrophosphate; LPA(16:0/0:0); Cytidine triphosphate; Palmityl-CoA; Dihydroxyacetone phosphate; Cytidine monophosphate; NADPH; NADP; hexadec-2-enoyl-CoA; palmitoyl-CoA; hydron; water; phosphate; PA(14:1(9Z)/16:0); PA(16:0/16:1(9Z)); CL(14:1(9Z)/16:0/18:0/24:0); 1-MLCL(0:0/16:0/16:0/16:0); 2-MLCL(16:0/16:0/16:0/0:0); CDP-DG(14:1(9Z)/16:0); CDP-DG(18:0/24:0); PGP(14:1(9Z)/16:0); PG(14:1(9Z)/16:0); Glycerone phosphate

Pathway: Cardiolipin Biosynthesis CL(14:1(9Z)/16:0/18:0/24:0) (PW011050)